Purine metabolism in an organism or community that the file does not name
Subsystem of sbicolor_plastidial_model_noOrganellar (samseaver/omic_amn_mm), a genome-scale metabolic model of an organism or community that the file does not name. It holds 21 reactions and 26 genes.
The model file names no subsystems; reactions are grouped by the subsystem or pathway that their identifiers have in BiGG, VMH, KEGG or MetaCyc, so a group may be only a fragment of its pathway.

reaction | equation | compartment | EC | gene rule | PMID
ATP:AMP phosphotransferase | ATP + AMP + H+ <=> 2 ADP | d0 | 2.7.4.3 | Sobic.007G009200 | -
ATP:nucleoside-diphosphate phosphatransferase | GDP + ATP <=> GTP + ADP | d0 | 2.7.4.6 | Sobic.008G123600 | -
5-Phosphoribosylamine:pyrophosphate phosphoribosyltransferase | H2O + L-Glutamine + PRPP => 5-Phosphoribosylamine + PPi + L-Glutamate + H+ | d0 | 2.4.2.14 | Sobic.009G148700 or Sobic.003G372400 | -
5-Phospho-D-ribosylamine:glycine ligase (ADP-forming) | ATP + Glycine + 5-Phosphoribosylamine => GAR + ADP + Phosphate + H+ | d0 | 6.3.4.13 | Sobic.009G214200 or Sobic.008G070350 or Sobic.005G090900 | -
10-Formyltetrahydrofolate:5'-phosphoribosylglycinamide | 10-Formyltetrahydrofolate + GAR => N-Formyl-GAR + H+ + Tetrahydrofolate | d0 | 2.1.2.2 | Sobic.006G083100 | -
5'-Phosphoribosylformylglycinamide:L-glutamine amido-ligase | H2O + ATP + L-Glutamine + N-Formyl-GAR => ADP + Phosphate + L-Glutamate + H+ + 5'-Phosphoribosylformylglycinamidine | d0 | 6.3.5.3 | (Sobic.006G247900 or Sobic.001G114400) and (Sobic.006G247900 or Sobic.001G114400) | -
2-(Formamido)-N1-(5-phosphoribosyl)acetamidine cyclo-ligase | 5'-Phosphoribosylformylglycinamidine + ATP => AIR + ADP + Phosphate + H+ | d0 | 6.3.3.1 | Sobic.009G012300 or Sobic.009G072000 | -
1-(5-Phospho-D-ribosyl)-5-amino-4-imidazolecarboxylate carboxy-lyase | 5'-Phosphoribosyl-4-carboxy-5-aminoimidazole + H+ <=> CO2 + AIR | d0 | 4.1.1.21 | Sobic.003G028600 and Sobic.003G028600 | -
IMP 1,2-hydrolase (decyclizing) | IMP + H2O <=> FAICAR | d0 | 2.1.2.3, 3.5.4.10 | Sobic.007G075200 or Sobic.006G213400 | -
IMP:L-aspartate ligase (GDP-forming) | GTP + L-Aspartate + IMP => Phosphate + GDP + 2 H+ + Adenylosuccinate | d0 | 6.3.4.4 | Sobic.001G126300 or Sobic.001G486700 | -
N6-(1,2-Dicarboxyethyl)AMP AMP-lyase | Adenylosuccinate <=> Fumarate + AMP | d0 | 4.3.2.2 | Sobic.006G157000 | -
1-(5'-Phosphoribosyl)-5-amino-4-(N-succinocarboxamide)-imidazole | SAICAR <=> H+ + Fumarate + AICAR | d0 | 4.3.2.2 | Sobic.006G157000 | -
10-Formyltetrahydrofolate:5'-phosphoribosyl-5-amino-4- | 10-Formyltetrahydrofolate + AICAR => Tetrahydrofolate + FAICAR | d0 | 2.1.2.3 | Sobic.007G075200 or Sobic.006G213400 | -
ATP:nucleoside-diphosphate phosphatransferase | dADP + ATP <=> dATP + ADP | d0 | 2.7.4.6 | Sobic.008G123600 | -
ATP:nucleoside-diphosphate phosphatransferase | dGDP + ATP <=> dGTP + ADP | d0 | 2.7.4.6 | Sobic.008G123600 | -
1-(5-Phosphoribosyl)-5-amino-4-carboxyimidazole:L-aspartate ligase | ATP + L-Aspartate + 5'-Phosphoribosyl-4-carboxy-5-aminoimidazole => ADP + Phosphate + H+ + SAICAR | d0 | 6.3.2.6 | Sobic.002G231500 | -
ATP sulfurylase | Sulfate + ATP => PPi + APS | d0 | 2.7.7.4 | Sobic.001G094300 or Sobic.006G008700 | -
ATP:adenylylsulfate 3'-phosphotransferase | APS + ATP => 3-phosphoadenylylsulfate + ADP + H+ | d0 | 2.7.1.25 | Sobic.001G465900 | -
IMP:NAD+ oxidoreductase | H2O + NAD + IMP <=> XMP + NADH + H+ | d0 | 1.1.1.205 | Sobic.002G029600 or Sobic.001G069900 | -
Xanthosine-5'-phosphate:L-glutamine amido-ligase (AMP-forming) | H2O + ATP + L-Glutamine + XMP => PPi + AMP + L-Glutamate + 3 H+ + GMP | d0 | 6.3.5.2 | Sobic.006G278500 | -
ATP:(d)GMP phosphotransferase | GMP + ATP + H+ <=> ADP + GDP | d0 | 2.7.4.8 | Sobic.008G112600 | -

Genes: Sobic.007G009200, Sobic.008G123600, Sobic.001G465900, Sobic.009G148700, Sobic.003G372400, Sobic.006G157000, Sobic.007G075200, Sobic.006G213400, Sobic.001G126300, Sobic.001G486700, Sobic.009G214200, Sobic.008G070350, Sobic.005G090900, Sobic.009G012300, Sobic.009G072000, Sobic.003G028600, Sobic.006G083100, Sobic.006G247900, Sobic.001G114400, Sobic.002G231500, Sobic.001G094300, Sobic.006G008700, Sobic.002G029600, Sobic.001G069900, Sobic.008G112600, Sobic.006G278500